# Glycolysis / Gluconeogenesis - Lysinibacillus sp. OF-1
KEGG pathway lyo00010
Organism: Lysinibacillus sp. OF-1 (Prokaryotes > Bacteria > Bacilli > Lysinibacillus)
Projected from a reference pathway through KEGG orthologs, so not all of it need apply to this organism.
Only part of this genome's gene assignments is listed here.
Class: Metabolism > Carbohydrate metabolism

Gluconeogenesis, oxaloacetate => fructose-6P (module M00003, complete in this genome)
1. Oxaloacetate => Phosphoenolpyruvate. ATP + Oxaloacetate <=> ADP + Phosphoenolpyruvate + CO2 (R00341, EC 4.1.1.49). Catalysed by phosphoenolpyruvate carboxykinase (ATP): pckA (NV349_17425).
2. Phosphoenolpyruvate <=> 2-Phospho-D-glycerate. 2-Phospho-D-glycerate <=> Phosphoenolpyruvate + H2O (R00658, EC 4.2.1.11). Catalysed by enolase 1/2/3: eno (NV349_18770).
3. 2-Phospho-D-glycerate <=> 3-Phospho-D-glycerate (R01518, EC 5.4.2.12). Catalysed by 2,3-bisphosphoglycerate-independent phosphoglycerate mutase: gpmI (NV349_18775).
4. 3-Phospho-D-glycerate <=> 3-Phospho-D-glyceroyl phosphate. Reaction R01512.
5. 3-Phospho-D-glyceroyl phosphate <=> D-Glyceraldehyde 3-phosphate. D-Glyceraldehyde 3-phosphate + Orthophosphate + NAD+ <=> 3-Phospho-D-glyceroyl phosphate + NADH + H+ (R01061, EC 1.2.1.12, 1.2.1.59). Catalysed by glyceraldehyde 3-phosphate dehydrogenase (phosphorylating): gap (NV349_18790); glyceraldehyde-3-phosphate dehydrogenase (NAD(P)+) (phosphorylating): NV349_16855. Alternatively: D-Glyceraldehyde 3-phosphate + Orthophosphate + NADP+ <=> 3-Phospho-D-glyceroyl phosphate + NADPH + H+ (R01063, EC 1.2.1.59). Catalysed by glyceraldehyde-3-phosphate dehydrogenase (NAD(P)+) (phosphorylating): NV349_16855.
6. D-Glyceraldehyde 3-phosphate <=> Glycerone phosphate (R01015, EC 5.3.1.1). Catalysed by triosephosphate isomerase (TIM): tpiA (NV349_18780).
7. Glycerone phosphate + D-Glyceraldehyde 3-phosphate <=> D-Fructose 1,6-bisphosphate. Reaction R01068.
8. D-Fructose 1,6-bisphosphate => D-Fructose 6-phosphate. D-Fructose 1,6-bisphosphate + H2O <=> D-Fructose 6-phosphate + Orthophosphate (R00762, EC 3.1.3.11). Catalysed by fructose-1,6-bisphosphatase II: glpX (NV349_02750).

Glycolysis (Embden-Meyerhof pathway), glucose => pyruvate (module M00001, partly present)
1. alpha-D-Glucose => alpha-D-Glucose 6-phosphate. ATP + alpha-D-Glucose <=> ADP + alpha-D-Glucose 6-phosphate (R01786, EC 2.7.1.2). Catalysed by glucokinase: NV349_03750.
2. alpha-D-Glucose 6-phosphate <=> D-Fructose 6-phosphate. Reaction R13199.
3. D-Fructose 6-phosphate => D-Fructose 1,6-bisphosphate. ATP + D-Fructose 6-phosphate <=> ADP + D-Fructose 1,6-bisphosphate (R00756, EC 2.7.1.11). Catalysed by 6-phosphofructokinase 1: pfkA (NV349_16950).
4. D-Fructose 1,6-bisphosphate <=> Glycerone phosphate + D-Glyceraldehyde 3-phosphate. Reaction R01068.
5. Glycerone phosphate <=> D-Glyceraldehyde 3-phosphate. Reaction R01015 (tpiA), as in step 6 of module M00003.
6. D-Glyceraldehyde 3-phosphate <=> 3-Phospho-D-glyceroyl phosphate. Reaction R01061 (gap, NV349_16855), as in step 5 of module M00003. Alternatively: Reaction R01063 (NV349_16855), as in step 5 of module M00003.
7. 3-Phospho-D-glyceroyl phosphate <=> 3-Phospho-D-glycerate. Reaction R01512.
8. 3-Phospho-D-glycerate <=> 2-Phospho-D-glycerate. Reaction R01518 (gpmI), as in step 3 of module M00003.
9. 2-Phospho-D-glycerate <=> Phosphoenolpyruvate. Reaction R00658 (eno), as in step 2 of module M00003.
10. Phosphoenolpyruvate => Pyruvate. ATP + Pyruvate <=> ADP + Phosphoenolpyruvate (R00200, EC 2.7.1.40). Catalysed by pyruvate kinase: pyk (NV349_16945).

Further reactions
* Pyruvate + Thiamin diphosphate => 2-(alpha-Hydroxyethyl)thiamine diphosphate. Pyruvate + Thiamin diphosphate <=> 2-(alpha-Hydroxyethyl)thiamine diphosphate + CO2 (R00014, EC 1.2.4.1). Catalysed by pyruvate dehydrogenase E1 component subunit alpha: pdhA (NV349_04205).
* 2-(alpha-Hydroxyethyl)thiamine diphosphate + Enzyme N6-(lipoyl)lysine <=> [Dihydrolipoyllysine-residue acetyltransferase] S-acetyldihydrolipoyllysine + Thiamin diphosphate (R03270, EC 1.2.4.1). Catalysed by pyruvate dehydrogenase E1 component subunit alpha: pdhA.
* Enzyme N6-(dihydrolipoyl)lysine <=> Enzyme N6-(lipoyl)lysine. Enzyme N6-(dihydrolipoyl)lysine + NAD+ <=> Enzyme N6-(lipoyl)lysine + NADH + H+ (R07618, EC 1.8.1.4). Catalysed by dihydrolipoyl dehydrogenase: lpdA (NV349_03835), lpdA (NV349_04220), lpdA (NV349_13700).
* beta-D-Glucose => beta-D-Glucose 6-phosphate. ATP + beta-D-Glucose <=> ADP + beta-D-Glucose 6-phosphate (R01600, EC 2.7.1.2). Catalysed by glucokinase: NV349_03750.
* Acetate => Acetyl-CoA. ATP + Acetate + CoA <=> AMP + Diphosphate + Acetyl-CoA (R00235, EC 6.2.1.1). Catalysed by acetyl-CoA synthetase: NV349_17030, NV349_22100.

Modules complete in this genome
* Glycolysis, core module involving three-carbon compounds (M00002)
* Gluconeogenesis, oxaloacetate => fructose-6P (M00003)
